Pathway: Pantothenate and CoA biosynthesis - Staphylococcus aureus subsp. aureus MW2 (CA-MRSA)
KEGG pathway sam00770
Organism: Staphylococcus aureus subsp. aureus MW2 (CA-MRSA) (Prokaryotes > Bacteria > Bacilli > Staphylococcus)
Derived from the reference map by orthology, which does not show that the pathway is active here.
Class: Metabolism > Metabolism of cofactors and vitamins

Pantothenate biosynthesis, valine/L-aspartate => pantothenate (module M00119, complete in this genome):
Step 1: L-Valine <=> 3-Methyl-2-oxobutanoic acid. L-Valine + 2-Oxoglutarate <=> 3-Methyl-2-oxobutanoic acid + L-Glutamate (R01214, EC 2.6.1.42). Catalysed by branched-chain amino acid aminotransferase: ilvE (MW0509).
Step 2: 3-Methyl-2-oxobutanoic acid => 2-Dehydropantoate. 5,10-Methylenetetrahydrofolate + 3-Methyl-2-oxobutanoic acid + H2O <=> Tetrahydrofolate + 2-Dehydropantoate (R01226, EC 2.1.2.11). Catalysed by 3-methyl-2-oxobutanoate hydroxymethyltransferase: panB (MW2518).
Step 3: 2-Dehydropantoate <=> (R)-Pantoate. (R)-Pantoate + NADP+ <=> 2-Dehydropantoate + NADPH + H+ (R02472, EC 1.1.1.169). Catalysed by 2-dehydropantoate 2-reductase: ORFID:MW2367 (MW2367), ORFID:MW2519 (MW2519).
Step 4: New starting compound: L-Aspartate => beta-Alanine. L-Aspartate <=> beta-Alanine + CO2 (R00489, EC 4.1.1.11). Catalysed by aspartate 1-decarboxylase: panD (MW2516).
Step 5: (R)-Pantoate + beta-Alanine => Pantothenate. ATP + (R)-Pantoate + beta-Alanine <=> AMP + Diphosphate + Pantothenate (R02473, EC 6.3.2.1). Catalysed by pantoate--beta-alanine ligase: panC (MW2517).

Coenzyme A biosynthesis, pantothenate => CoA (module M00120, complete in this genome):
Step 1: Pantothenate => D-4'-Phosphopantothenate. ATP + Pantothenate <=> ADP + D-4'-Phosphopantothenate (R03018, EC 2.7.1.33). Catalysed by type II pantothenate kinase: MW2054.
Step 2: D-4'-Phosphopantothenate => (R)-4'-Phosphopantothenoyl-L-cysteine. CTP + D-4'-Phosphopantothenate + L-Cysteine <=> CMP + Diphosphate + (R)-4'-Phosphopantothenoyl-L-cysteine (R04231, EC 6.3.2.5). Catalysed by phosphopantothenoylcysteine decarboxylase / phosphopantothenate---cysteine ligase: ORFID:MW1094 (MW1094).
Step 3: (R)-4'-Phosphopantothenoyl-L-cysteine => Pantetheine 4'-phosphate. (R)-4'-Phosphopantothenoyl-L-cysteine <=> Pantetheine 4'-phosphate + CO2 (R03269, EC 4.1.1.36). Catalysed by phosphopantothenoylcysteine decarboxylase / phosphopantothenate---cysteine ligase: ORFID:MW1094.
Step 4: Pantetheine 4'-phosphate <=> Dephospho-CoA. ATP + Pantetheine 4'-phosphate <=> Diphosphate + Dephospho-CoA (R03035, EC 2.7.7.3). Catalysed by pantetheine-phosphate adenylyltransferase: ORFID:MW1007 (MW1007).
Step 5: Dephospho-CoA => CoA. ATP + Dephospho-CoA <=> ADP + CoA (R00130, EC 2.7.1.24). Catalysed by dephospho-CoA kinase: MW1631.

Further reactions:
  3-Aminopropanal => beta-Alanine. 3-Aminopropanal + NAD+ + H2O <=> beta-Alanine + NADH + H+ (R00904, EC 1.2.1.3). Catalysed by aldehyde dehydrogenase (NAD+): aldA (MW0142), ORFID:MW2046 (MW2046).
  CoA + Apo-[acyl-carrier protein] => Acyl-carrier protein + Adenosine 3',5'-bisphosphate. CoA + Apo-[acyl-carrier protein] <=> Adenosine 3',5'-bisphosphate + Acyl-carrier protein (R01625, EC 2.7.8.7). Catalysed by holo-[acyl-carrier protein] synthase: dpj (MW1995).
  Pyruvate => (S)-2-Acetolactate. (S)-2-Acetolactate + CO2 <=> 2 Pyruvate (R00226, EC 2.2.1.6). Catalysed by acetolactate synthase I/II/III large subunit: ilvB (MW1978), alsS (MW2132); acetolactate synthase I/III small subunit: ORFID:MW1979 (MW1979).
  (S)-2-Acetolactate => (R)-2,3-Dihydroxy-3-methylbutanoate. (R)-2,3-Dihydroxy-3-methylbutanoate + NADP+ <=> (S)-2-Acetolactate + NADPH + H+ (R04439, EC 1.1.1.86). Catalysed by ketol-acid reductoisomerase: ilvC (MW1980).
  (R)-2,3-Dihydroxy-3-methylbutanoate => 3-Methyl-2-oxobutanoic acid. (R)-2,3-Dihydroxy-3-methylbutanoate <=> 3-Methyl-2-oxobutanoic acid + H2O (R04441, EC 4.2.1.9). Catalysed by dihydroxy-acid dehydratase: ilvD (MW1977).
  Pantetheine => Pantetheine 4'-phosphate. ATP + Pantetheine <=> ADP + Pantetheine 4'-phosphate (R02971, EC 2.7.1.33). Catalysed by type II pantothenate kinase: MW2054.
  N-((R)-Pantothenoyl)-L-cysteine => (R)-4'-Phosphopantothenoyl-L-cysteine. ATP + N-((R)-Pantothenoyl)-L-cysteine <=> ADP + (R)-4'-Phosphopantothenoyl-L-cysteine (R04391, EC 2.7.1.33). Catalysed by type II pantothenate kinase: MW2054.

Modules complete in this genome:
  Valine/isoleucine biosynthesis, pyruvate => valine / 2-oxobutanoate => isoleucine (M00019)
  Pantothenate biosynthesis, valine/L-aspartate => pantothenate (M00119)
  Coenzyme A biosynthesis, pantothenate => CoA (M00120)
